24_shewanella_putrefaciens_gca_003315425 (hariszaf/metabolic_toy_model): Porphyrin and chlorophyll metabolism
Organism: an organism or community that the file does not name
27 reactions and 24 genes.
The model file names no subsystems; reactions are grouped by the subsystem or pathway that their identifiers have in BiGG, VMH, KEGG or MetaCyc, so a group may be only a fragment of its pathway.

reaction | equation | compartment | EC | gene rule | PMID
Uroporphyrinogen I carboxy-lyase | 4 H+ + UroporphyrinogenI -> 4 CO2 + CoproporphyrinogenI | cytosol | 4.1.1.37 | ENSB:Ei_1ylcnKVbueOY | -
ATP:cob(I)yrinic acid-a,c-diamide Cobeta-adenosyltransferase | ATP + H+ + Cob(I)yrinate diamide -> Triphosphate + Adenosyl cobyrinate diamide | cytosol | 2.5.1.17 | ENSB:I3X7MBmauGe9utu | -
adenosylcobyric acid synthase (glutamine-hydrolysing) | 4 H2O + 4 ATP + 4 L-Glutamine + Adenosyl cobyrinate diamide -> 4 ADP + 4 Phosphate + 4 L-Glutamate + 4 H+ + Adenosylcobyric acid | cytosol | 6.3.5.10 | ENSB:njvDESVDP2p3GfU | -
L-Glutamate:tRNA(Glu) ligase (AMP-forming) | ATP + L-Glutamate + tRNA-Glu -> PPi + AMP + H+ + L-Glutamyl-tRNA-Glu | cytosol | 6.1.1.17, 6.1.1.24 | ENSB:8sHWl3ee0yPa0BB | -
L-glutamate-semialdehyde: NADP+ oxidoreductase(L-glutamyl-tRNA(Glu)-forming) | NADPH + H+ + L-Glutamyl-tRNA-Glu <-> NADP + L-Glutamate1-semialdehyde + tRNA-Glu | cytosol | 1.2.1.70 | ENSB:r7rE3ZX4XsKWY_d | -
(S)-4-Amino-5-oxopentanoate 4,5-aminomutase | 5-Aminolevulinate <-> L-Glutamate1-semialdehyde | cytosol | 5.4.3.8 | ENSB:qEbP9oNPMeNQRBK | -
adenosylcobyric acid:(R)-1-aminopropan-2-yl phosphate ligase | ATP + (R)-1-Aminopropan-2-yl phosphate + Adenosylcobyric acid -> ADP + Phosphate + H+ + Adenosyl cobinamide phosphate | cytosol | 6.3.1.10 | ENSB:Ur85fI8Ejwi1b3x | -
Adenosyl cobinamide phosphate guanyltransferase | GTP + Adenosyl cobinamide phosphate -> PPi + H+ + Adenosylcobinamide-GDP | cytosol | 2.7.7.62 | ENSB:L7nNOpuA9JWzKcp | -
Adenosylcobalamin 5'-phosphate synthase | alpha-Ribazole + Adenosylcobinamide-GDP <-> H+ + GMP + Calomide | cytosol | 2.7.8.26 | ENSB:Vhy8erMIhib2m9m | -
adenosylcobyric acid:(R)-1-aminopropan-2-ol ligase (ADP-forming) | ATP + 1-Aminopropan-2-ol + Adenosylcobyric acid -> ADP + Phosphate + H+ + Adenosyl cobinamide | cytosol | 6.3.1.10 | ENSB:Ur85fI8Ejwi1b3x | -
Adenosyl cobinamide kinase | ATP + Adenosyl cobinamide -> ADP + H+ + Adenosyl cobinamide phosphate | cytosol | 2.7.1.156 | ENSB:L7nNOpuA9JWzKcp | -
rxn04413 | GTP + Adenosyl cobinamide -> GDP + H+ + Adenosyl cobinamide phosphate | cytosol | 2.7.1.156 | ENSB:L7nNOpuA9JWzKcp | -
5-aminolevulinate hydro-lyase (adding 5-aminolevulinate and cyclizing; porphobilinogen-forming) | 2 5-Aminolevulinate -> 2 H2O + H+ + Porphobilinogen | cytosol | 4.2.1.24 | ENSB:NtFFmsTIqtBjEQk or ENSB:MvLLByuPIxNrDDw | -
porphobilinogen:(4-[2-carboxyethyl]-3-[carboxymethyl]pyrrol-2-yl)methyltransferase (hydrolysing) | H2O + 4 Porphobilinogen -> 4 NH3 + Hydroxymethylbilane | cytosol | 2.5.1.61, 4.3.1.8 | ENSB:AjfMWYXj5_3iysh | -
Hydroxymethylbilane hydro-lyase(cyclizing) | Hydroxymethylbilane <-> H2O + UroporphyrinogenIII | cytosol | 4.2.1.75 | ENSB:W-ZDgJOBTRus9l7 | -
Uroporphyrinogen-III carboxy-lyase | 4 H+ + UroporphyrinogenIII -> 4 CO2 + CoproporphyrinogenIII | cytosol | 4.1.1.37 | ENSB:Ei_1ylcnKVbueOY | -
coproporphyrinogen-III:S-adenosyl-L-methionine oxidoreductase(decarboxylating) | 2 S-Adenosyl-L-methionine + CoproporphyrinogenIII -> 2 CO2 + 2 L-Methionine + ProtoporphyrinogenIX + 2 5'-Deoxyadenosine | cytosol | 1.3.98.3, 1.3.99.22 | ENSB:jSfqqIx8XpeafeV | -
Coproporphyrinogen:oxygen oxidoreductase(decarboxylating) | O2 + 2 H+ + CoproporphyrinogenIII -> 2 H2O + 2 CO2 + ProtoporphyrinogenIX | cytosol | 1.3.3.3 | ENSB:3d19pyuKtJgLbPt | -
S-Adenosyl-L-methionine:uroporphyrin-III C-methyltransferase | NAD + Precorrin 2 <-> NADH + 2 H+ + Sirohydrochlorin | cytosol | 1.3.1.76 | ENSB:IQ5iUTBmOXLkyrT | -
S-Adenosyl-L-methionine:uroporphyrin-III C-methyltransferase | 2 H+ + Siroheme <-> Sirohydrochlorin + Fe2+ | cytosol | 4.99.1.4 | ENSB:IQ5iUTBmOXLkyrT | -
Fe(II):oxygen oxidoreductase | O2 + 4 H+ + 4 Fe2+ -> 2 H2O + 4 fe3 | cytosol | 1.16.3.1 | ENSB:qix9qWFe4UA3CSN or ENSB:n1CbuF-KAZsjMIZ | -
protoheme ferro-lyase (protoporphyrin-forming) | Protoporphyrin + Fe2+ <-> Heme + 2 H+ | cytosol | 4.99.1.1 | ENSB:uga1MRC9nswy72q or ENSB:EQn8LbkXuLSbfXN | -
protoheme IX farnesyltransferase | H2O + Heme + Farnesyldiphosphate -> PPi + H+ + hemeO | cytosol | 2.5.1.- | ENSB:CajqCIz7RVvQs29 or ENSB:CyaPCF1gOHbc8Hr | -
ATP:cobinamide Cobeta-adenosyltransferase | ATP + H+ + Cobinamide -> Triphosphate + Adenosyl cobinamide | cytosol | 2.5.1.17 | ENSB:I3X7MBmauGe9utu or ENSB:I3X7MBmauGe9utu | -
ATP:cob(I)alamin Co-beta-adenosyltransferase | ATP + Cbl -> Calomide + Triphosphate | cytosol | 2.5.1.17 | ENSB:I3X7MBmauGe9utu | -
Nicotinate-nucleotide:dimethylbenzimidazole phospho-D-ribosyltransferase | Nicotinate ribonucleotide + Dimethylbenzimidazole <-> H+ + Niacin + alpha-Ribazole 5'-phosphate | cytosol | 2.4.2.21 | ENSB:q5iQs-2Y9WECBGU | -
alpha-ribazole 5-phosphate phosphatase | H2O + alpha-Ribazole 5'-phosphate -> Phosphate + alpha-Ribazole | cytosol | 3.1.3.73 | ENSB:6pYtMiUxGQKKigU | -

Genes: ENSB:Ei_1ylcnKVbueOY, ENSB:Ur85fI8Ejwi1b3x, ENSB:AjfMWYXj5_3iysh, ENSB:W-ZDgJOBTRus9l7, ENSB:I3X7MBmauGe9utu, ENSB:8sHWl3ee0yPa0BB, ENSB:CajqCIz7RVvQs29, ENSB:CyaPCF1gOHbc8Hr, ENSB:NtFFmsTIqtBjEQk, ENSB:MvLLByuPIxNrDDw, ENSB:IQ5iUTBmOXLkyrT, ENSB:L7nNOpuA9JWzKcp, ENSB:qEbP9oNPMeNQRBK, ENSB:njvDESVDP2p3GfU, ENSB:jSfqqIx8XpeafeV, ENSB:6pYtMiUxGQKKigU, ENSB:3d19pyuKtJgLbPt, ENSB:Vhy8erMIhib2m9m, ENSB:qix9qWFe4UA3CSN, ENSB:n1CbuF-KAZsjMIZ, ENSB:q5iQs-2Y9WECBGU, ENSB:r7rE3ZX4XsKWY_d, ENSB:uga1MRC9nswy72q, ENSB:EQn8LbkXuLSbfXN